# Nucleotide metabolism - Lactococcus protaetiae
KEGG pathway lack01232
Organism: Lactococcus protaetiae (Prokaryotes > Bacteria > Bacilli > Lactococcus)
Derived from the reference map by orthology, which does not show that the pathway is active here.
Class: Pathway map

[Guanine ribonucleotide biosynthesis, IMP => GDP,GTP (module M00050, partly present)]
(1) IMP => Xanthosine 5'-phosphate. IMP + NAD+ + H2O <=> Xanthosine 5'-phosphate + NADH + H+ (R01130, EC 1.1.1.205). Catalysed by IMP dehydrogenase: guaB (FLP15_03985).
(2) Xanthosine 5'-phosphate => GMP. ATP + Xanthosine 5'-phosphate + Ammonia <=> AMP + Diphosphate + GMP (R01230, EC 6.3.5.2). Catalysed by GMP synthase (glutamine-hydrolysing): guaA (FLP15_07420). Alternatively: ATP + Xanthosine 5'-phosphate + L-Glutamine + H2O <=> AMP + Diphosphate + GMP + L-Glutamate (R01231, EC 6.3.5.2). Catalysed by GMP synthase (glutamine-hydrolysing): guaA.
(3) GMP <=> GDP. ATP + GMP <=> ADP + GDP (R00332, EC 2.7.4.8). Catalysed by guanylate kinase: FLP15_00045.
(4) GDP <=> GTP. Reaction R00330. No gene is listed for this step.

[Deoxyribonucleotide biosynthesis, ADP/GDP/CDP/UDP => dATP/dGTP/dCTP/dUTP (module M00053, partly present)]
(1) ADP => dADP. dADP + Thioredoxin disulfide + H2O <=> Thioredoxin + ADP (R02017, EC 1.17.4.1). Catalysed by ribonucleoside-diphosphate reductase alpha chain: nrdE (FLP15_09600); ribonucleoside-diphosphate reductase beta chain: nrdF (FLP15_09605).
(2) dADP <=> dATP. Reaction R01137. No gene is listed for this step.
(3) New starting compound: GDP => dGDP. dGDP + Thioredoxin disulfide + H2O <=> GDP + Thioredoxin (R02019, EC 1.17.4.1). Catalysed by ribonucleoside-diphosphate reductase alpha chain: nrdE; ribonucleoside-diphosphate reductase beta chain: nrdF.
(4) dGDP <=> dGTP. Reaction R01857. No gene is listed for this step.
(5) New starting compound: CDP => dCDP. dCDP + Thioredoxin disulfide + H2O <=> Thioredoxin + CDP (R02024, EC 1.17.4.1). Catalysed by ribonucleoside-diphosphate reductase alpha chain: nrdE; ribonucleoside-diphosphate reductase beta chain: nrdF.
(6) dCDP <=> dCTP. Reaction R02326. No gene is listed for this step.
(7) New starting compound: UDP <=> dUDP. dUDP + Thioredoxin disulfide + H2O <=> Thioredoxin + UDP (R02018, EC 1.17.4.1). Catalysed by ribonucleoside-diphosphate reductase alpha chain: nrdE; ribonucleoside-diphosphate reductase beta chain: nrdF.
(8) dUDP <=> dUTP. Reaction R02331. No gene is listed for this step.

[Pyrimidine deoxyribonucleotide biosynthesis, UDP => dTTP (module M00938, partly present)]
(1) UDP <=> dUDP. Reaction R02018 (nrdE, nrdF), as in step 7 of module M00053.
(2) dUDP <=> dUTP. Reaction R02331. No gene is listed for this step.
(3) dUTP => dUMP. dUTP + H2O <=> dUMP + Diphosphate (R02100, EC 3.6.1.23). Catalysed by dUTP diphosphatase: FLP15_03660.
(4) dUMP => dTMP. dUMP + 5,10-Methylenetetrahydrofolate <=> Dihydrofolate + dTMP (R02101, EC 2.1.1.45). Catalysed by thymidylate synthase: FLP15_07055.
(5) dTMP => dTDP. ATP + dTMP <=> ADP + dTDP (R02094, EC 2.7.4.9). Catalysed by dTMP kinase: FLP15_04875.
(6) dTDP <=> dTTP. Reaction R02093. No gene is listed for this step.

[Pyrimidine ribonucleotide biosynthesis, UMP => UDP/UTP,CDP/CTP (module M00052, partly present)]
(1) UMP <=> UDP. ATP + UMP <=> ADP + UDP (R00158, EC 2.7.4.22). Catalysed by uridylate kinase: FLP15_00610.
(2) UDP <=> UTP. Reaction R00156. No gene is listed for this step.
(3) UTP => CTP. ATP + UTP + Ammonia <=> ADP + Orthophosphate + CTP (R00571, EC 6.3.4.2). Catalysed by CTP synthase: FLP15_05115. Alternatively: ATP + UTP + L-Glutamine + H2O <=> ADP + Orthophosphate + CTP + L-Glutamate (R00573, EC 6.3.4.2). Catalysed by CTP synthase: FLP15_05115.
(4) CTP <=> CDP. Reaction R00570. No gene is listed for this step.

[Further reactions]
* Adenosine => Inosine. Adenosine + H2O <=> Inosine + Ammonia (R01560, EC 3.5.4.4). Catalysed by adenosine deaminase: FLP15_04315.
* Inosine <=> Hypoxanthine. Inosine + Orthophosphate <=> Hypoxanthine + alpha-D-Ribose 1-phosphate (R01863, EC 2.4.2.1). Catalysed by purine-nucleoside phosphorylase: deoD (FLP15_10015).
* AMP <=> ADP. ATP + AMP <=> 2 ADP (R00127, EC 2.7.4.3). Catalysed by adenylate kinase: FLP15_01020.
* Guanosine <=> Guanine. Guanosine + Orthophosphate <=> Guanine + alpha-D-Ribose 1-phosphate (R02147, EC 2.4.2.1). Catalysed by purine-nucleoside phosphorylase: deoD.
* Adenine <=> AMP. AMP + Diphosphate <=> Adenine + 5-Phospho-alpha-D-ribose 1-diphosphate (R00190, EC 2.4.2.7). Catalysed by adenine phosphoribosyltransferase: FLP15_06095.
* Hypoxanthine => IMP. IMP + Diphosphate <=> Hypoxanthine + 5-Phospho-alpha-D-ribose 1-diphosphate (R01132, EC 2.4.2.8). Catalysed by hypoxanthine phosphoribosyltransferase: hpt (FLP15_02585), hpt (FLP15_07245).
* GMP => IMP. IMP + Ammonia + NADP+ <=> GMP + NADPH + H+ (R01134, EC 1.7.1.7). Catalysed by GMP reductase: FLP15_09135.
* Deoxyguanosine <=> Guanine. Deoxyguanosine + Orthophosphate <=> Guanine + 2-Deoxy-D-ribose 1-phosphate (R01969, EC 2.4.2.1). Catalysed by purine-nucleoside phosphorylase: deoD.
* Guanine => GMP. GMP + Diphosphate <=> Guanine + 5-Phospho-alpha-D-ribose 1-diphosphate (R01229, EC 2.4.2.22, 2.4.2.8). Catalysed by hypoxanthine phosphoribosyltransferase: hpt; xanthine phosphoribosyltransferase: FLP15_09040.
* dGMP <=> dGDP. ATP + dGMP <=> ADP + dGDP (R02090, EC 2.7.4.8). Catalysed by guanylate kinase: FLP15_00045.
* Uracil => UMP. UMP + Diphosphate <=> Uracil + 5-Phospho-alpha-D-ribose 1-diphosphate (R00966, EC 2.4.2.9). Catalysed by pyrimidine operon attenuation protein / uracil phosphoribosyltransferase: pyrR (FLP15_10995).
* Uridine => UMP. ATP + Uridine <=> ADP + UMP (R00964, EC 2.7.1.48). Catalysed by uridine kinase: FLP15_11330.
* Uridine => UMP. GTP + Uridine <=> GDP + UMP (R00968, EC 2.7.1.48). Catalysed by uridine kinase: FLP15_11330.
* Uridine <=> Uracil. Uridine + Orthophosphate <=> Uracil + alpha-D-Ribose 1-phosphate (R01876, EC 2.4.2.2). Catalysed by pyrimidine-nucleoside phosphorylase: FLP15_07600.
* Cytidine => CMP. ATP + Cytidine <=> ADP + CMP (R00513, EC 2.7.1.48). Catalysed by uridine kinase: FLP15_11330.
* CMP <=> CDP. ATP + CMP <=> ADP + CDP (R00512, EC 2.7.4.25). Catalysed by CMP/dCMP kinase: FLP15_11450.
* Cytidine => CMP. GTP + Cytidine <=> GDP + CMP (R00517, EC 2.7.1.48). Catalysed by uridine kinase: FLP15_11330.
* Cytidine => Uridine. Cytidine + H2O <=> Uridine + Ammonia (R01878, EC 3.5.4.5). Catalysed by cytidine deaminase: FLP15_07615.
* Cytidine <=> Cytosine. Cytidine + Orthophosphate <=> Cytosine + alpha-D-Ribose 1-phosphate (R02296, EC 2.4.2.2). Catalysed by pyrimidine-nucleoside phosphorylase: FLP15_07600.
* dCMP => dUMP. dCMP + H2O <=> dUMP + Ammonia (R01663, EC 3.5.4.12). Catalysed by dCMP deaminase: FLP15_09155.
* dUMP => dUDP. ATP + dUMP <=> ADP + dUDP (R02098, EC 2.7.4.9). Catalysed by dTMP kinase: FLP15_04875.
* dCMP <=> dCDP. ATP + dCMP <=> ADP + dCDP (R01665, EC 2.7.4.25). Catalysed by CMP/dCMP kinase: FLP15_11450.
* Deoxycytidine => Deoxyuridine. Deoxycytidine + H2O <=> Deoxyuridine + Ammonia (R02485, EC 3.5.4.5). Catalysed by cytidine deaminase: FLP15_07615.
* Thymidine <=> Thymine. Thymidine + Orthophosphate <=> Thymine + 2-Deoxy-D-ribose 1-phosphate (R01570, EC 2.4.2.2). Catalysed by pyrimidine-nucleoside phosphorylase: FLP15_07600.
* Adenosine <=> Adenine. Adenosine + Orthophosphate <=> Adenine + alpha-D-Ribose 1-phosphate (R01561, EC 2.4.2.1). Catalysed by purine-nucleoside phosphorylase: deoD.
* Xanthine => Xanthosine 5'-phosphate. Xanthosine 5'-phosphate + Diphosphate <=> Xanthine + 5-Phospho-alpha-D-ribose 1-diphosphate (R02142, EC 2.4.2.22, 2.4.2.8). Catalysed by hypoxanthine phosphoribosyltransferase: hpt; xanthine phosphoribosyltransferase: FLP15_09040.
* Xanthosine <=> Xanthine. Xanthosine + Orthophosphate <=> Xanthine + alpha-D-Ribose 1-phosphate (R02297, EC 2.4.2.1). Catalysed by purine-nucleoside phosphorylase: deoD.
* ATP => dATP. ATP + Formate <=> dATP + CO2 + H2O (R11634, EC 1.1.98.6). Catalysed by ribonucleoside-triphosphate reductase (formate): nrdD (FLP15_04210).
* GTP => dGTP. GTP + Formate <=> dGTP + CO2 + H2O (R11633, EC 1.1.98.6). Catalysed by ribonucleoside-triphosphate reductase (formate): nrdD.
* UTP => dUTP. UTP + Formate <=> dUTP + CO2 + H2O (R11635, EC 1.1.98.6). Catalysed by ribonucleoside-triphosphate reductase (formate): nrdD.
* CTP => dCTP. CTP + Formate <=> dCTP + CO2 + H2O (R11636, EC 1.1.98.6). Catalysed by ribonucleoside-triphosphate reductase (formate): nrdD.
* XTP => Xanthosine 5'-phosphate. XTP + H2O <=> Xanthosine 5'-phosphate + Diphosphate (R02720, EC 3.6.1.66). Catalysed by XTP/dITP diphosphohydrolase: FLP15_09325.
* dITP => 2'-Deoxyinosine 5'-phosphate. dITP + H2O <=> 2'-Deoxyinosine 5'-phosphate + Diphosphate (R03531, EC 3.6.1.66). Catalysed by XTP/dITP diphosphohydrolase: FLP15_09325.
* Deoxyinosine <=> Hypoxanthine. Deoxyinosine + Orthophosphate <=> Hypoxanthine + 2-Deoxy-D-ribose 1-phosphate (R02748, EC 2.4.2.1). Catalysed by purine-nucleoside phosphorylase: deoD.
* dAMP <=> dADP. ATP + dAMP <=> ADP + dADP (R01547, EC 2.7.4.3). Catalysed by adenylate kinase: FLP15_01020.
* Deoxyadenosine => Deoxyinosine. Deoxyadenosine + H2O <=> Deoxyinosine + Ammonia (R02556, EC 3.5.4.4). Catalysed by adenosine deaminase: FLP15_04315.
* Deoxyadenosine <=> Adenine. Deoxyadenosine + Orthophosphate <=> Adenine + 2-Deoxy-D-ribose 1-phosphate (R02557, EC 2.4.2.1). Catalysed by purine-nucleoside phosphorylase: deoD.
